Nucleotide Metabolism in an organism or community that the file does not name
Subsystem of SRR9274653.asm1 (Gibbons-Lab/2021_microbiome_course_data), a genome-scale metabolic model of an organism or community that the file does not name. It holds 12 reactions and 10 genes.
The model file names no subsystems; reactions are grouped by the subsystem or pathway that their identifiers have in BiGG, VMH, KEGG or MetaCyc, so a group may be only a fragment of its pathway.

1. Adenylate kinase (Inorganic triphosphate), EC 2.7.4.3
   AMP + Inorganic triphosphate ⇌ ADP + Diphosphate  (cytosol)
   Genes: k141_8_44

2. Adenylate kinase (Inorganic triphosphate)
   AMP + Inorganic triphosphate ⇌ ADP + Diphosphate  (cytosol)
   Genes: k141_8_44

3. NCAIR synthetase and NCAIR mutase
   5-amino-1-(5-phospho-D-ribosyl)imidazole + ATP + Bicarbonate → 5-amino-1-(5-phospho-D-ribosyl)imidazole-4-carboxylate + ADP + H+ + Phosphate  (cytosol)
   Genes: k141_30_384 and k141_30_385

4. Aspartate carbamoyltransferase
   L-Aspartate + Carbamoyl phosphate → N-Carbamoyl-L-aspartate + H+ + Phosphate  (cytosol)
   Genes: k141_30_54

5. DTTP cytidine 5'-phosphotransferase
   Cytidine + DTTP ⇌ CMP + DTDP + H+  (cytosol)

6. NAD kinase dTTP
   DTTP + NAD+ ⇌ DTDP + NADP+ + H+  (cytosol)
   Genes: k141_28_52

7. CTP synthase  NH3, EC 6.3.4.2
   ATP + Ammonium + UTP → ADP + CTP + 2 H+ + Phosphate  (cytosol)
   Genes: k141_30_107

8. Dihydoorotic acid dehydrogenase NAD
   (S)-Dihydroorotate + NAD+ → H+ + NADH + Orotate  (cytosol)
   Genes: k141_30_49

9. Deoxyuridine kinase (ATP:Deoxyuridine)
   ATP + Deoxyuridine → ADP + DUMP + H+  (cytosol)

10. Glutamyl-tRNA synthetase
   ATP + L-Glutamate + TRNA (Glu) → AMP + L-Glutamyl-tRNA(Glu) + Diphosphate  (cytosol)
   Genes: k141_0_191

11. 5-Methylcytosine aminohydrolase, EC 3.5.4.1
   5-Methylcytosine + H2O + H+ → Ammonium + Thymine  (cytosol)
   Genes: k141_27_9

12. ITP cytidine 5'-phosphotransferase
   Cytidine + ITP → CMP + IDP + H+  (cytosol)
   Genes: k141_19_78

Genes: k141_8_44, k141_30_384, k141_30_385, k141_30_54, k141_30_107, k141_30_49, k141_0_191, k141_27_9, k141_28_52, k141_19_78